# Biosynthesis of secondary metabolites - Candidatus Bandiella numerosa
KEGG pathway bnu01110
Organism: Candidatus Bandiella numerosa (Prokaryotes > Bacteria > Alphaproteobacteria > Bandiella)
Genes are placed on KEGG's reference pathway by orthology. The organism may not use every step.
Class: Pathway map

[Lysine biosynthesis, DAP aminotransferase pathway, aspartate => lysine (module M00527, complete in this genome)]
1) L-Aspartate <=> 4-Phospho-L-aspartate. ATP + L-Aspartate <=> ADP + 4-Phospho-L-aspartate (R00480, EC 2.7.2.4). Catalysed by aspartate kinase: N3Z17_05550.
2) 4-Phospho-L-aspartate <=> L-Aspartate 4-semialdehyde. L-Aspartate 4-semialdehyde + Orthophosphate + NADP+ <=> 4-Phospho-L-aspartate + NADPH + H+ (R02291, EC 1.2.1.11). Catalysed by aspartate-semialdehyde dehydrogenase: N3Z17_00210.
3) L-Aspartate 4-semialdehyde <=> (2S,4S)-4-Hydroxy-2,3,4,5-tetrahydrodipicolinate. L-Aspartate 4-semialdehyde + Pyruvate <=> (2S,4S)-4-Hydroxy-2,3,4,5-tetrahydrodipicolinate + H2O (R10147, EC 4.3.3.7). Catalysed by 4-hydroxy-tetrahydrodipicolinate synthase: dapA (N3Z17_01725).
4) (2S,4S)-4-Hydroxy-2,3,4,5-tetrahydrodipicolinate <=> 2,3,4,5-Tetrahydrodipicolinate. 2,3,4,5-Tetrahydrodipicolinate + NAD+ + H2O <=> (2S,4S)-4-Hydroxy-2,3,4,5-tetrahydrodipicolinate + NADH + H+ (R04198, EC 1.17.1.8). Catalysed by 4-hydroxy-tetrahydrodipicolinate reductase: dapB (N3Z17_01730). Alternatively: 2,3,4,5-Tetrahydrodipicolinate + NADP+ + H2O <=> (2S,4S)-4-Hydroxy-2,3,4,5-tetrahydrodipicolinate + NADPH + H+ (R04199, EC 1.17.1.8). Catalysed by 4-hydroxy-tetrahydrodipicolinate reductase: dapB.
5) 2,3,4,5-Tetrahydrodipicolinate <=> LL-2,6-Diaminoheptanedioate. LL-2,6-Diaminoheptanedioate + 2-Oxoglutarate <=> 2,3,4,5-Tetrahydrodipicolinate + L-Glutamate + H2O (R07613, EC 2.6.1.83). Catalysed by LL-diaminopimelate aminotransferase: N3Z17_01715.
6) LL-2,6-Diaminoheptanedioate <=> meso-2,6-Diaminoheptanedioate (R02735, EC 5.1.1.7). Catalysed by diaminopimelate epimerase: dapF (N3Z17_01720).
7) meso-2,6-Diaminoheptanedioate <=> L-Lysine. meso-2,6-Diaminoheptanedioate <=> L-Lysine + CO2 (R00451, EC 4.1.1.20). Catalysed by diaminopimelate decarboxylase: lysA (N3Z17_05555).

[Riboflavin biosynthesis, plants and bacteria, GTP => riboflavin/FMN/FAD (module M00125, partly present)]
1) GTP <=> 2,5-Diamino-6-(5-phospho-D-ribosylamino)pyrimidin-4(3H)-one. GTP + 4 H2O <=> Formate + 2,5-Diamino-6-(5-phospho-D-ribosylamino)pyrimidin-4(3H)-one + 2 Orthophosphate (R00425, EC 3.5.4.25). Catalysed by GTP cyclohydrolase II: N3Z17_02490; 3,4-dihydroxy 2-butanone 4-phosphate synthase / GTP cyclohydrolase II: ribB (N3Z17_03805).
2) 2,5-Diamino-6-(5-phospho-D-ribosylamino)pyrimidin-4(3H)-one <=> 5-Amino-6-(5'-phosphoribosylamino)uracil. 2,5-Diamino-6-(5-phospho-D-ribosylamino)pyrimidin-4(3H)-one + H2O <=> 5-Amino-6-(5'-phosphoribosylamino)uracil + Ammonia (R03459, EC 3.5.4.26). Catalysed by diaminohydroxyphosphoribosylaminopyrimidine deaminase / 5-amino-6-(5-phosphoribosylamino)uracil reductase: ribD (N3Z17_03055).
3) 5-Amino-6-(5'-phosphoribosylamino)uracil <=> 5-Amino-6-(5'-phospho-D-ribitylamino)uracil. 5-Amino-6-(5'-phospho-D-ribitylamino)uracil + NADP+ <=> 5-Amino-6-(5'-phosphoribosylamino)uracil + NADPH + H+ (R03458, EC 1.1.1.193). Catalysed by diaminohydroxyphosphoribosylaminopyrimidine deaminase / 5-amino-6-(5-phosphoribosylamino)uracil reductase: ribD.
4) 5-Amino-6-(5'-phospho-D-ribitylamino)uracil <=> 5-Amino-6-(1-D-ribitylamino)uracil. Reaction R07280. No gene is listed for this step.
5) New starting compound: D-Ribulose 5-phosphate <=> L-3,4-Dihydroxybutan-2-one 4-phosphate. D-Ribulose 5-phosphate <=> L-3,4-Dihydroxybutan-2-one 4-phosphate + Formate (R07281, EC 4.1.99.12). Catalysed by 3,4-dihydroxy 2-butanone 4-phosphate synthase: ribB.
6) 5-Amino-6-(1-D-ribitylamino)uracil + L-3,4-Dihydroxybutan-2-one 4-phosphate <=> 6,7-Dimethyl-8-(D-ribityl)lumazine. 5-Amino-6-(1-D-ribitylamino)uracil + L-3,4-Dihydroxybutan-2-one 4-phosphate <=> 6,7-Dimethyl-8-(D-ribityl)lumazine + 2 H2O + Orthophosphate (R04457, EC 2.5.1.78). Catalysed by 6,7-dimethyl-8-ribityllumazine synthase: ribH (N3Z17_01860).
7) 6,7-Dimethyl-8-(D-ribityl)lumazine <=> Riboflavin. 2 6,7-Dimethyl-8-(D-ribityl)lumazine <=> Riboflavin + 5-Amino-6-(1-D-ribitylamino)uracil (R00066, EC 2.5.1.9). Catalysed by riboflavin synthase: N3Z17_06090.
8) Riboflavin <=> FMN. ATP + Riboflavin <=> ADP + FMN (R00549, EC 2.7.1.26). Catalysed by riboflavin kinase / FMN adenylyltransferase: N3Z17_06455.
9) FMN <=> FAD. ATP + FMN <=> Diphosphate + FAD (R00161, EC 2.7.7.2). Catalysed by riboflavin kinase / FMN adenylyltransferase: N3Z17_06455.

[Heme biosynthesis, plants and bacteria, glutamate => heme (module M00121, partly present)]
1) L-Glutamate <=> L-Glutamyl-tRNA(Glu). tRNA(Glu) + L-Glutamate + ATP <=> L-Glutamyl-tRNA(Glu) + Diphosphate + AMP (R05578, EC 6.1.1.17). Catalysed by glutamyl-tRNA synthetase: gltX (N3Z17_00225), gltX (N3Z17_02875).
2) L-Glutamyl-tRNA(Glu) <=> (S)-4-Amino-5-oxopentanoate. Reaction R04109. No gene is listed for this step.
3) (S)-4-Amino-5-oxopentanoate <=> 5-Aminolevulinate. Reaction R02272. No gene is listed for this step.
4) 5-Aminolevulinate <=> Porphobilinogen. 2 5-Aminolevulinate <=> Porphobilinogen + 2 H2O (R00036, EC 4.2.1.24). Catalysed by porphobilinogen synthase: hemB (N3Z17_00255).
5) Porphobilinogen <=> Hydroxymethylbilane. 4 Porphobilinogen + H2O <=> Hydroxymethylbilane + 4 Ammonia (R00084, EC 2.5.1.61). Catalysed by hydroxymethylbilane synthase: hemC (N3Z17_05700).
6) Hydroxymethylbilane <=> Uroporphyrinogen III. Hydroxymethylbilane <=> Uroporphyrinogen III + H2O (R03165, EC 4.2.1.75). Catalysed by uroporphyrinogen-III synthase: N3Z17_00740.
7) Uroporphyrinogen III <=> Coproporphyrinogen III. Uroporphyrinogen III <=> Coproporphyrinogen III + 4 CO2 (R03197, EC 4.1.1.37). Catalysed by uroporphyrinogen decarboxylase: hemE (N3Z17_01190).
8) Coproporphyrinogen III <=> Protoporphyrinogen IX. Coproporphyrinogen III + Oxygen <=> Protoporphyrinogen IX + 2 CO2 + 2 H2O (R03220, EC 1.3.3.3). Catalysed by coproporphyrinogen III oxidase: hemF (N3Z17_01560).
9) Protoporphyrinogen IX => Protoporphyrin. Protoporphyrinogen IX + 3 Acceptor <=> Protoporphyrin + 3 Reduced acceptor (R12605, EC 1.3.99.-). Catalysed by protoporphyrinogen IX oxidase: hemJ (N3Z17_00260).
10) Protoporphyrin <=> Heme. Protoporphyrin + Fe2+ <=> Heme + 2 H+ (R00310, EC 4.98.1.1). Catalysed by protoporphyrin/coproporphyrin ferrochelatase: hemH (N3Z17_03150).

[C5 isoprenoid biosynthesis, non-mevalonate pathway (module M00096, partly present)]
1) D-Glyceraldehyde 3-phosphate + Pyruvate <=> 1-Deoxy-D-xylulose 5-phosphate. Reaction R05636. No gene is listed for this step.
2) 1-Deoxy-D-xylulose 5-phosphate <=> 2-C-Methyl-D-erythritol 4-phosphate. 2-C-Methyl-D-erythritol 4-phosphate + NADP+ <=> 1-Deoxy-D-xylulose 5-phosphate + NADPH + H+ (R05688, EC 1.1.1.267). Catalysed by 1-deoxy-D-xylulose-5-phosphate reductoisomerase: dxr (N3Z17_03435).
3) 2-C-Methyl-D-erythritol 4-phosphate <=> 4-(Cytidine 5'-diphospho)-2-C-methyl-D-erythritol. 2-C-Methyl-D-erythritol 4-phosphate + CTP <=> 4-(Cytidine 5'-diphospho)-2-C-methyl-D-erythritol + Diphosphate (R05633, EC 2.7.7.60). Catalysed by 2-C-methyl-D-erythritol 4-phosphate cytidylyltransferase / 2-C-methyl-D-erythritol 2,4-cyclodiphosphate synthase: ispD (N3Z17_00500).
4) 4-(Cytidine 5'-diphospho)-2-C-methyl-D-erythritol <=> 2-Phospho-4-(cytidine 5'-diphospho)-2-C-methyl-D-erythritol. 4-(Cytidine 5'-diphospho)-2-C-methyl-D-erythritol + ATP <=> 2-Phospho-4-(cytidine 5'-diphospho)-2-C-methyl-D-erythritol + ADP (R05634, EC 2.7.1.148). Catalysed by 4-diphosphocytidyl-2-C-methyl-D-erythritol kinase: N3Z17_01135.
5) 2-Phospho-4-(cytidine 5'-diphospho)-2-C-methyl-D-erythritol <=> 2-C-Methyl-D-erythritol 2,4-cyclodiphosphate. 2-Phospho-4-(cytidine 5'-diphospho)-2-C-methyl-D-erythritol <=> 2-C-Methyl-D-erythritol 2,4-cyclodiphosphate + CMP (R05637, EC 4.6.1.12). Catalysed by 2-C-methyl-D-erythritol 4-phosphate cytidylyltransferase / 2-C-methyl-D-erythritol 2,4-cyclodiphosphate synthase: ispD.
6) 2-C-Methyl-D-erythritol 2,4-cyclodiphosphate <=> 1-Hydroxy-2-methyl-2-butenyl 4-diphosphate. 2-C-Methyl-D-erythritol 2,4-cyclodiphosphate + 2 Reduced ferredoxin <=> 1-Hydroxy-2-methyl-2-butenyl 4-diphosphate + H2O + 2 Oxidized ferredoxin (R08689, EC 1.17.7.1). Catalysed by (E)-4-hydroxy-3-methylbut-2-enyl-diphosphate synthase: ispG (N3Z17_05925). Alternatively: 1-Hydroxy-2-methyl-2-butenyl 4-diphosphate + H2O + Oxidized flavodoxin <=> 2-C-Methyl-D-erythritol 2,4-cyclodiphosphate + Reduced flavodoxin (R10859, EC 1.17.7.3). Catalysed by (E)-4-hydroxy-3-methylbut-2-enyl-diphosphate synthase: ispG.
7) 1-Hydroxy-2-methyl-2-butenyl 4-diphosphate <=> Isopentenyl diphosphate. 1-Hydroxy-2-methyl-2-butenyl 4-diphosphate + 2 Reduced ferredoxin + 2 H+ <=> Isopentenyl diphosphate + 2 Oxidized ferredoxin + H2O (R05884, EC 1.17.7.4). Catalysed by 4-hydroxy-3-methylbut-2-en-1-yl diphosphate reductase: ispH (N3Z17_01635).
8) Isopentenyl diphosphate <=> Dimethylallyl diphosphate. Reaction R01123. No gene is listed for this step.

[Ubiquinone biosynthesis, prokaryotes, chorismate (+ polyprenyl-PP) => ubiquinol (module M00117, partly present)]
1) Chorismate <=> 4-Hydroxybenzoate. Reaction R01302. No gene is listed for this step.
2) 4-Hydroxybenzoate + all-trans-Polyprenyl diphosphate <=> 4-Hydroxy-3-polyprenylbenzoate. all-trans-Polyprenyl diphosphate + 4-Hydroxybenzoate <=> 4-Hydroxy-3-polyprenylbenzoate + Diphosphate (R05000, EC 2.5.1.39). Catalysed by 4-hydroxybenzoate polyprenyltransferase: ubiA (N3Z17_06115).
3) 4-Hydroxy-3-polyprenylbenzoate <=> 2-Polyprenylphenol. Reaction R04985. No gene is listed for this step.
4) 2-Polyprenylphenol <=> 2-Polyprenyl-6-hydroxyphenol. Reaction R08768. No gene is listed for this step.
5) 2-Polyprenyl-6-hydroxyphenol <=> 2-Polyprenyl-6-methoxyphenol. 2-Polyprenyl-6-hydroxyphenol + S-Adenosyl-L-methionine <=> 2-Polyprenyl-6-methoxyphenol + S-Adenosyl-L-homocysteine (R08769, EC 2.1.1.222). Catalysed by 2-polyprenyl-6-hydroxyphenyl methylase / 3-demethylubiquinone-9 3-methyltransferase: ubiG (N3Z17_01550).
6) 2-Polyprenyl-6-methoxyphenol <=> 2-Methoxy-6-all-trans-polyprenyl-1,4-benzoquinol. 2-Polyprenyl-6-methoxyphenol + Oxygen <=> 2-Methoxy-6-all-trans-polyprenyl-1,4-benzoquinol + H2O (R12658, EC 1.14.13.-). Catalysed by 2-octaprenyl-6-methoxyphenol hydroxylase: N3Z17_06680.
7) 2-Methoxy-6-all-trans-polyprenyl-1,4-benzoquinol <=> 5-Methoxy-2-methyl-3-(all-trans-polyprenyl)benzene-1,4-diol. S-Adenosyl-L-methionine + 2-Methoxy-6-all-trans-polyprenyl-1,4-benzoquinol <=> S-Adenosyl-L-homocysteine + 5-Methoxy-2-methyl-3-(all-trans-polyprenyl)benzene-1,4-diol (R09737, EC 2.1.1.201). Catalysed by demethylmenaquinone methyltransferase / 2-methoxy-6-polyprenyl-1,4-benzoquinol methylase: N3Z17_02575.
8) 5-Methoxy-2-methyl-3-(all-trans-polyprenyl)benzene-1,4-diol <=> 3-Demethylubiquinol. 5-Methoxy-2-methyl-3-(all-trans-polyprenyl)benzene-1,4-diol + Reduced acceptor + Oxygen <=> 3-Demethylubiquinol + Acceptor + H2O (R12067, EC 1.14.99.60). Catalysed by 3-demethoxyubiquinol 3-hydroxylase: N3Z17_06660.
9) 3-Demethylubiquinol <=> Ubiquinol. S-Adenosyl-L-methionine + 3-Demethylubiquinol <=> S-Adenosyl-L-homocysteine + Ubiquinol (R12657, EC 2.1.1.64). Catalysed by 2-polyprenyl-6-hydroxyphenyl methylase / 3-demethylubiquinone-9 3-methyltransferase: ubiG.

[Glyoxylate cycle (module M00012, partly present)]
1) Acetyl-CoA + Oxaloacetate <=> Citrate. Citrate + CoA <=> Acetyl-CoA + H2O + Oxaloacetate (R00351, EC 2.3.3.1). Catalysed by citrate synthase: N3Z17_00185.
2) Citrate <=> cis-Aconitate. Citrate <=> cis-Aconitate + H2O (R01325, EC 4.2.1.3). Catalysed by aconitate hydratase: acnA (N3Z17_01370).
3) cis-Aconitate <=> Isocitrate. Isocitrate <=> cis-Aconitate + H2O (R01900, EC 4.2.1.3). Catalysed by aconitate hydratase: acnA.
4) Isocitrate <=> Glyoxylate. Reaction R00479. No gene is listed for this step.
5) Acetyl-CoA + Glyoxylate => (S)-Malate. Reaction R00472 or R00473 then R10612. No gene is listed for this step.
6) (S)-Malate <=> Oxaloacetate. (S)-Malate + NAD+ <=> Oxaloacetate + NADH + H+ (R00342, EC 1.1.1.37). Catalysed by malate dehydrogenase: mdh (N3Z17_00645).

[C10-C20 isoprenoid biosynthesis, bacteria (module M00364, partly present)]
1) Dimethylallyl diphosphate + Isopentenyl diphosphate <=> Geranyl diphosphate. Dimethylallyl diphosphate + Isopentenyl diphosphate <=> Diphosphate + Geranyl diphosphate (R01658, EC 2.5.1.1). Catalysed by geranylgeranyl diphosphate synthase, type II: N3Z17_00950.
2) Geranyl diphosphate + Isopentenyl diphosphate <=> trans,trans-Farnesyl diphosphate. Geranyl diphosphate + Isopentenyl diphosphate <=> Diphosphate + trans,trans-Farnesyl diphosphate (R02003, EC 2.5.1.10). Catalysed by geranylgeranyl diphosphate synthase, type II: N3Z17_00950.
3) trans,trans-Farnesyl diphosphate + Isopentenyl diphosphate <=> Geranylgeranyl diphosphate. trans,trans-Farnesyl diphosphate + Isopentenyl diphosphate <=> Diphosphate + Geranylgeranyl diphosphate (R02061, EC 2.5.1.29). Catalysed by geranylgeranyl diphosphate synthase, type II: N3Z17_00950.

[Further reactions]
Glyoxylate + L-Glutamate <=> 2-Oxoglutarate + Glycine. Glycine + 2-Oxoglutarate <=> Glyoxylate + L-Glutamate (R00372, EC 2.6.1.-). Catalysed by 2-aminoadipate transaminase: N3Z17_07105.
Glycine <=> L-Serine. 5,10-Methylenetetrahydrofolate + Glycine + H2O <=> Tetrahydrofolate + L-Serine (R00945, EC 2.1.2.1). Catalysed by glycine hydroxymethyltransferase: N3Z17_03085.
Glycine <=> Ammonia. Glycine + Tetrahydrofolate + NAD+ <=> 5,10-Methylenetetrahydrofolate + Ammonia + CO2 + NADH + H+ (R01221, EC 1.4.1.27). Catalysed by dihydrolipoyl dehydrogenase: lpdA (N3Z17_00440), lpdA (N3Z17_00510).
Demethylmenaquinol <=> Menaquinol. Demethylmenaquinol + S-Adenosyl-L-methionine <=> Menaquinol + S-Adenosyl-L-homocysteine (R09736, EC 2.1.1.163). Catalysed by demethylmenaquinone methyltransferase / 2-methoxy-6-polyprenyl-1,4-benzoquinol methylase: N3Z17_02575.
D-Fructose 6-phosphate <=> D-Mannose 6-phosphate. D-Mannose 6-phosphate <=> D-Fructose 6-phosphate (R00772, EC 5.3.1.8). Catalysed by mannose-1-phosphate guanylyltransferase / mannose-6-phosphate isomerase: N3Z17_01510.
D-Mannose 6-phosphate <=> D-Mannose 1-phosphate (R01818, EC 5.4.2.8). Catalysed by phosphomannomutase: N3Z17_06670.
D-Mannose 1-phosphate <=> GDP-mannose. GTP + D-Mannose 1-phosphate <=> Diphosphate + GDP-mannose (R00885, EC 2.7.7.13). Catalysed by mannose-1-phosphate guanylyltransferase / mannose-6-phosphate isomerase: N3Z17_01510.
Glycine <=> 5-Aminolevulinate. Succinyl-CoA + Glycine <=> 5-Aminolevulinate + CoA + CO2 (R00830, EC 2.3.1.37). Catalysed by 5-aminolevulinate synthase: hemA (N3Z17_01950).
Anthraniloyl-CoA <=> 2-Methylquinolin-4-ol. Anthraniloyl-CoA + 2 Malonyl-CoA <=> 2-Methylquinolin-4-ol + 3 CO2 + 3 CoA (R12049, EC 2.3.1.-). Catalysed by acyl carrier protein: acpP (N3Z17_00665).
L-Methionine <=> S-Adenosyl-L-methionine. Orthophosphate + Diphosphate + S-Adenosyl-L-methionine <=> ATP + L-Methionine + H2O (R00177, EC 2.5.1.6). Catalysed by S-adenosylmethionine synthetase: metK (N3Z17_06395).
Shikimate <=> Shikimate 3-phosphate. ATP + Shikimate <=> ADP + Shikimate 3-phosphate (R02412, EC 2.7.1.71). Catalysed by shikimate kinase: N3Z17_03750.
L-4-Hydroxyphenylglycine + L-Arginine + L-Serine <=> Nocardicin G. 5 ATP + 3 L-4-Hydroxyphenylglycine + L-Arginine + L-Serine + H2O <=> 5 AMP + 5 Diphosphate + Nocardicin G + L-4-Hydroxyphenylglycyl-L-arginine (R10880). Catalysed by MbtH protein: N3Z17_04330, N3Z17_07125.
O-Phospho-L-serine <=> N-[(2S)-2-Amino-2-carboxyethyl]-L-glutamate. O-Phospho-L-serine + L-Glutamate <=> N-[(2S)-2-Amino-2-carboxyethyl]-L-glutamate + Orthophosphate (R11705, EC 2.5.1.140). Catalysed by N-(2-amino-2-carboxyethyl)-L-glutamate synthase: sbnA (N3Z17_07110).
Ammonia <=> L-Glutamine. ATP + L-Glutamate + Ammonia <=> ADP + Orthophosphate + L-Glutamine (R00253, EC 6.3.1.2). Catalysed by glutamine synthetase: N3Z17_00545.
L-Aspartate <=> beta-Alanine. L-Aspartate <=> beta-Alanine + CO2 (R00489, EC 4.1.1.11). Catalysed by aspartate 1-decarboxylase: N3Z17_04290.
Phenylpyruvate <=> L-Phenylalanine. L-Phenylalanine + 2-Oxoglutarate <=> Phenylpyruvate + L-Glutamate (R00694, EC 2.6.1.1). Catalysed by aspartate aminotransferase: N3Z17_03110.
L-Glutamate + L-Cysteine => gamma-L-Glutamyl-L-cysteine. ATP + L-Glutamate + L-Cysteine <=> ADP + Orthophosphate + gamma-L-Glutamyl-L-cysteine (R00894, EC 6.3.2.2). Catalysed by glutamate---cysteine ligase: gshA (N3Z17_06780).
trans,trans-Farnesyl diphosphate <=> di-trans,poly-cis-Undecaprenyl diphosphate. trans,trans-Farnesyl diphosphate + 8 Isopentenyl diphosphate <=> di-trans,poly-cis-Undecaprenyl diphosphate + 8 Diphosphate (R06447, EC 2.5.1.31). Catalysed by undecaprenyl diphosphate synthase: uppS (N3Z17_03425).
trans,trans-Farnesyl diphosphate <=> all-trans-Octaprenyl diphosphate. trans,trans-Farnesyl diphosphate + 5 Isopentenyl diphosphate <=> all-trans-Octaprenyl diphosphate + 5 Diphosphate (R09248, EC 2.5.1.90). Catalysed by octaprenyl-diphosphate synthase: N3Z17_02805.
Acyl-carrier protein + Malonyl-CoA <=> Malonyl-[acyl-carrier protein]. Malonyl-CoA + Acyl-carrier protein <=> CoA + Malonyl-[acyl-carrier protein] (R01626, EC 2.3.1.39). Catalysed by [acyl-carrier-protein] S-malonyltransferase: fabD (N3Z17_02625).
Malonyl-CoA <=> Dodecanoyl-[acyl-carrier protein]. Malonyl-CoA + Acetyl-CoA <=> Dodecanoyl-[acyl-carrier protein] (R11671). Catalysed by 3-oxoacyl-[acyl-carrier protein] reductase: fabG (N3Z17_02630); enoyl-[acyl-carrier protein] reductase I: N3Z17_01695; [acyl-carrier-protein] S-malonyltransferase: fabD.
L-Aspartate <=> Oxaloacetate. L-Aspartate + 2-Oxoglutarate <=> Oxaloacetate + L-Glutamate (R00355, EC 2.6.1.1). Catalysed by aspartate aminotransferase: N3Z17_03110.
Pyruvate <=> Acetyl-CoA. Pyruvate + CoA + NAD+ <=> Acetyl-CoA + CO2 + NADH + H+ (R00209, EC 1.2.1.104). Catalysed by pyruvate dehydrogenase E1 component subunit alpha: pdhA (N3Z17_01055); pyruvate dehydrogenase E1 component subunit beta: N3Z17_01065; dihydrolipoyl dehydrogenase: lpdA; pyruvate dehydrogenase E2 component (dihydrolipoyllysine-residue acetyltransferase): N3Z17_00515.
3-(4-Hydroxyphenyl)pyruvate <=> (S)-4-Hydroxymandelate. 3-(4-Hydroxyphenyl)pyruvate + Oxygen <=> (S)-4-Hydroxymandelate + CO2 (R06632, EC 1.13.11.46). Catalysed by 4-hydroxymandelate synthase: hppD (N3Z17_07100).
L-Tyrosine <=> 3-(4-Hydroxyphenyl)pyruvate. L-Tyrosine + 2-Oxoglutarate <=> 3-(4-Hydroxyphenyl)pyruvate + L-Glutamate (R00734, EC 2.6.1.1). Catalysed by aspartate aminotransferase: N3Z17_03110.
Dimethylallyl diphosphate <=> tRNA containing 6-isopentenyladenosine. Dimethylallyl diphosphate + tRNA adenine <=> Diphosphate + tRNA containing 6-isopentenyladenosine (R01122, EC 2.5.1.75). Catalysed by tRNA dimethylallyltransferase: miaA (N3Z17_00745).
Dimethylallyl diphosphate <=> 1-Hydroxy-2-methyl-2-butenyl 4-diphosphate. Dimethylallyl diphosphate + 2 Oxidized ferredoxin + H2O <=> 1-Hydroxy-2-methyl-2-butenyl 4-diphosphate + 2 Reduced ferredoxin + 2 H+ (R08210, EC 1.17.7.4). Catalysed by 4-hydroxy-3-methylbut-2-en-1-yl diphosphate reductase: ispH.
2-Oxoglutarate <=> Succinyl-CoA. 2-Oxoglutarate + CoA + NAD+ <=> Succinyl-CoA + CO2 + NADH + H+ (R08549, EC 1.2.1.105). Catalysed by 2-oxoglutarate dehydrogenase E1 component: N3Z17_00450; dihydrolipoyl dehydrogenase: lpdA; 2-oxoglutarate dehydrogenase E2 component (dihydrolipoamide succinyltransferase): odhB (N3Z17_00445).
Uroporphyrinogen I <=> Coproporphyrinogen I. Uroporphyrinogen I <=> Coproporphyrinogen I + 4 CO2 (R04972, EC 4.1.1.37). Catalysed by uroporphyrinogen decarboxylase: hemE.
3-Phospho-D-glycerate <=> 3-Phospho-D-glyceroyl phosphate. ATP + 3-Phospho-D-glycerate <=> ADP + 3-Phospho-D-glyceroyl phosphate (R01512, EC 2.7.2.3). Catalysed by phosphoglycerate kinase: N3Z17_02915.
2-Phospho-D-glycerate <=> Phosphoenolpyruvate. 2-Phospho-D-glycerate <=> Phosphoenolpyruvate + H2O (R00658, EC 4.2.1.11). Catalysed by enolase 1/2/3: eno (N3Z17_02340).
2-Phospho-D-glycerate <=> 3-Phospho-D-glycerate (R01518, EC 5.4.2.12). Catalysed by 2,3-bisphosphoglycerate-independent phosphoglycerate mutase: gpmI (N3Z17_05415).
Phosphatidylserine <=> Phosphatidylethanolamine. Phosphatidylserine <=> Phosphatidylethanolamine + CO2 (R02055, EC 4.1.1.65). Catalysed by phosphatidylserine decarboxylase: N3Z17_01435.
Phosphatidate <=> CDP-diacylglycerol. CTP + Phosphatidate <=> Diphosphate + CDP-diacylglycerol (R01799, EC 2.7.7.41). Catalysed by phosphatidate cytidylyltransferase: N3Z17_03430.
Phosphatidate <=> 1-Acyl-sn-glycerol 3-phosphate. Phosphatidate + CoA <=> 1-Acyl-sn-glycerol 3-phosphate + Acyl-CoA (R02241, EC 2.3.1.51). Catalysed by 1-acyl-sn-glycerol-3-phosphate acyltransferase: N3Z17_03135.
ADP <=> ATP. ATP + NDP <=> ADP + Nucleoside triphosphate (R00331, EC 2.7.4.6). Catalysed by nucleoside-diphosphate kinase: ndk (N3Z17_01685).
sn-Glycerol 3-phosphate <=> Glycerone phosphate. sn-Glycerol 3-phosphate + NAD+ <=> Glycerone phosphate + NADH + H+ (R00842, EC 1.1.1.94). Catalysed by glycerol-3-phosphate dehydrogenase (NAD(P)+): N3Z17_02800.
sn-Glycerol 3-phosphate <=> Glycerone phosphate. sn-Glycerol 3-phosphate + NADP+ <=> Glycerone phosphate + NADPH + H+ (R00844, EC 1.1.1.94). Catalysed by glycerol-3-phosphate dehydrogenase (NAD(P)+): N3Z17_02800.
sn-Glycerol 3-phosphate <=> 1-Acyl-sn-glycerol 3-phosphate. Acyl phosphate + sn-Glycerol 3-phosphate <=> 1-Acyl-sn-glycerol 3-phosphate + Orthophosphate (R12241, EC 2.3.1.275). Catalysed by acyl phosphate:glycerol-3-phosphate acyltransferase: plsY (N3Z17_05465).
D-Ribulose 5-phosphate <=> D-Xylulose 5-phosphate (R01529, EC 5.1.3.1). Catalysed by ribulose-phosphate 3-epimerase: rpe (N3Z17_02370).
2-Polyprenyl-6-methoxyphenol <=> 2-Polyprenyl-6-methoxy-1,4-benzoquinone. 2-Polyprenyl-6-methoxyphenol + Oxygen <=> 2-Polyprenyl-6-methoxy-1,4-benzoquinone + H2O (R08773, EC 1.14.13.-). Catalysed by 2-octaprenyl-6-methoxyphenol hydroxylase: N3Z17_06680.
2-Polyprenyl-6-methoxy-1,4-benzoquinone <=> 2-Polyprenyl-3-methyl-6-methoxy-1,4-benzoquinone. 2-Polyprenyl-6-methoxy-1,4-benzoquinone + S-Adenosyl-L-methionine <=> 2-Polyprenyl-3-methyl-6-methoxy-1,4-benzoquinone + S-Adenosyl-L-homocysteine (R08774). Catalysed by demethylmenaquinone methyltransferase / 2-methoxy-6-polyprenyl-1,4-benzoquinol methylase: N3Z17_02575.
2-Polyprenyl-3-methyl-6-methoxy-1,4-benzoquinone <=> 2-Polyprenyl-3-methyl-5-hydroxy-6-methoxy-1,4-benzoquinone. 2-Polyprenyl-3-methyl-6-methoxy-1,4-benzoquinone + Reduced acceptor + Oxygen <=> 2-Polyprenyl-3-methyl-5-hydroxy-6-methoxy-1,4-benzoquinone + Acceptor + H2O (R08775, EC 1.14.13.-). Catalysed by 3-demethoxyubiquinol 3-hydroxylase: N3Z17_06660.
D-Fructose 1,6-bisphosphate <=> Glycerone phosphate + D-Glyceraldehyde 3-phosphate (R01068, EC 4.1.2.13). Catalysed by fructose-bisphosphate aldolase, class I: N3Z17_01390.
D-Glyceraldehyde 3-phosphate <=> Glycerone phosphate (R01015, EC 5.3.1.1). Catalysed by triosephosphate isomerase (TIM): tpiA (N3Z17_02275).
D-Glyceraldehyde 3-phosphate <=> 3-Phospho-D-glyceroyl phosphate. D-Glyceraldehyde 3-phosphate + Orthophosphate + NAD+ <=> 3-Phospho-D-glyceroyl phosphate + NADH + H+ (R01061, EC 1.2.1.12). Catalysed by glyceraldehyde 3-phosphate dehydrogenase (phosphorylating): gap (N3Z17_02910).
D-Glyceraldehyde 3-phosphate + D-Fructose 6-phosphate <=> D-Erythrose 4-phosphate + D-Xylulose 5-phosphate. D-Fructose 6-phosphate + D-Glyceraldehyde 3-phosphate <=> D-Erythrose 4-phosphate + D-Xylulose 5-phosphate (R01067, EC 2.2.1.1). Catalysed by transketolase: tkt (N3Z17_03005).
D-Glyceraldehyde 3-phosphate + Sedoheptulose 7-phosphate <=> D-Xylulose 5-phosphate + D-Ribose 5-phosphate. Sedoheptulose 7-phosphate + D-Glyceraldehyde 3-phosphate <=> D-Ribose 5-phosphate + D-Xylulose 5-phosphate (R01641, EC 2.2.1.1). Catalysed by transketolase: tkt.
D-Ribose 5-phosphate <=> 5-Phospho-alpha-D-ribose 1-diphosphate. ATP + D-Ribose 5-phosphate <=> AMP + 5-Phospho-alpha-D-ribose 1-diphosphate (R01049, EC 2.7.6.1). Catalysed by ribose-phosphate pyrophosphokinase: prs (N3Z17_03000).
D-Ribose 5-phosphate <=> D-Ribulose 5-phosphate (R01056, EC 5.3.1.6). Catalysed by ribose 5-phosphate isomerase B: rpiB (N3Z17_05385).
D-Glyceraldehyde 3-phosphate + Sedoheptulose 7-phosphate <=> D-Erythrose 4-phosphate + D-Fructose 6-phosphate. Sedoheptulose 7-phosphate + D-Glyceraldehyde 3-phosphate <=> D-Erythrose 4-phosphate + D-Fructose 6-phosphate (R08575, EC 2.2.1.2). Catalysed by transaldolase: fsa (N3Z17_06095).
D-Fructose 6-phosphate <=> D-Fructose 1,6-bisphosphate. D-Fructose 1,6-bisphosphate + H2O <=> D-Fructose 6-phosphate + Orthophosphate (R00762, EC 3.1.3.11). Catalysed by fructose-1,6-bisphosphatase II / sedoheptulose-1,7-bisphosphatase: glpX (N3Z17_02375).
L-2-Aminoadipate <=> 2-Oxoadipate. L-2-Aminoadipate + 2-Oxoglutarate <=> 2-Oxoadipate + L-Glutamate (R01939, EC 2.6.1.39). Catalysed by 2-aminoadipate transaminase: N3Z17_07105.
2-Oxoadipate <=> Glutaryl-CoA. 2-Oxoadipate + CoA + NAD+ <=> Glutaryl-CoA + CO2 + NADH + H+ (R01933, EC 1.2.1.-). Catalysed by dihydrolipoyl dehydrogenase: lpdA; 2-oxoglutarate dehydrogenase E2 component (dihydrolipoamide succinyltransferase): odhB.
L-Arginine <=> Urea + L-Ornithine. L-Arginine + H2O <=> L-Ornithine + Urea (R00551, EC 3.5.3.1). Catalysed by arginase: N3Z17_07080.
Propanoyl-CoA <=> (S)-Methylmalonyl-CoA. ATP + Propanoyl-CoA + HCO3- <=> ADP + Orthophosphate + (S)-Methylmalonyl-CoA (R01859, EC 6.4.1.3). Catalysed by propionyl-CoA carboxylase alpha subunit: N3Z17_05980; propionyl-CoA carboxylase beta subunit: N3Z17_06730.
Isocitrate <=> Oxalosuccinate. Isocitrate + NADP+ <=> Oxalosuccinate + NADPH + H+ (R01899, EC 1.1.1.42). Catalysed by isocitrate dehydrogenase: N3Z17_00865.
Oxalosuccinate <=> 2-Oxoglutarate. Oxalosuccinate <=> 2-Oxoglutarate + CO2 (R00268, EC 1.1.1.42). Catalysed by isocitrate dehydrogenase: N3Z17_00865.
(S)-Malate <=> Fumarate. (S)-Malate <=> Fumarate + H2O (R01082, EC 4.2.1.2). Catalysed by fumarate hydratase, class II: fumC (N3Z17_05320).
alpha-D-Glucose 6-phosphate <=> beta-D-Glucose 6-phosphate (R02739, EC 5.3.1.9). Catalysed by glucose-6-phosphate isomerase: N3Z17_04470.
alpha-D-Glucose 6-phosphate <=> beta-D-Fructose 6-phosphate (R02740, EC 5.3.1.9). Catalysed by glucose-6-phosphate isomerase: N3Z17_04470.
alpha-D-Glucose 6-phosphate <=> D-Fructose 6-phosphate (R13199, EC 5.3.1.9). Catalysed by glucose-6-phosphate isomerase: N3Z17_04470.
D-Glucose 6-phosphate <=> D-Fructose 6-phosphate (R00771, EC 5.3.1.9). Catalysed by glucose-6-phosphate isomerase: N3Z17_04470.
1D-myo-Inositol 3-phosphate <=> myo-Inositol. 1D-myo-Inositol 3-phosphate + H2O <=> myo-Inositol + Orthophosphate (R01187, EC 3.1.3.25). Catalysed by myo-inositol-1(or 4)-monophosphatase: N3Z17_02890.
Succinate <=> Succinyl-CoA. ATP + Succinate + CoA <=> ADP + Orthophosphate + Succinyl-CoA (R00405, EC 6.2.1.5). Catalysed by succinyl-CoA synthetase alpha subunit: sucD (N3Z17_02445); succinyl-CoA synthetase beta subunit: sucC (N3Z17_02450).
Succinate <=> Fumarate. Quinone + Succinate <=> Hydroquinone + Fumarate (R02164, EC 1.3.5.1). Catalysed by succinate dehydrogenase flavoprotein subunit: sdhA (N3Z17_02555); succinate dehydrogenase iron-sulfur subunit: N3Z17_01815; succinate dehydrogenase cytochrome b subunit: sdhC (N3Z17_02545); succinate dehydrogenase membrane anchor subunit: sdhD (N3Z17_02550).
L-Threonine <=> Glycine. L-Threonine <=> Glycine + Acetaldehyde (R00751, EC 4.1.2.48). Catalysed by threonine aldolase: N3Z17_04110, N3Z17_04425, N3Z17_04430.
Fe-coproporphyrin III <=> Coproporphyrin III. Fe-coproporphyrin III + 2 H+ <=> Coproporphyrin III + Fe2+ (R11329, EC 4.99.1.9). Catalysed by protoporphyrin/coproporphyrin ferrochelatase: hemH.
Aminofructose 6-phosphate <=> Iminoerythrose 4-phosphate. Aminofructose 6-phosphate + D-Ribose 5-phosphate <=> Iminoerythrose 4-phosphate + Sedoheptulose 7-phosphate (R06590, EC 2.2.1.1). Catalysed by transketolase: tkt.
AMP <=> ADP. ATP + AMP <=> 2 ADP (R00127, EC 2.7.4.3). Catalysed by adenylate kinase: N3Z17_02160.
IMP <=> Xanthosine 5'-phosphate. IMP + NAD+ + H2O <=> Xanthosine 5'-phosphate + NADH + H+ (R01130, EC 1.1.1.205). Catalysed by IMP dehydrogenase: N3Z17_06530.
Apo-[acyl-carrier protein] <=> Acyl-carrier protein. CoA + Apo-[acyl-carrier protein] <=> Adenosine 3',5'-bisphosphate + Acyl-carrier protein (R01625, EC 2.7.8.7). Catalysed by holo-[acyl-carrier protein] synthase: acpS (N3Z17_03575).
2-Octaprenyl-6-methoxy-1,4-benzoquinone <=> 2-Octaprenyl-3-methyl-6-methoxy-1,4-benzoquinone. 2-Octaprenyl-6-methoxy-1,4-benzoquinone + S-Adenosyl-L-methionine <=> 2-Octaprenyl-3-methyl-6-methoxy-1,4-benzoquinone + S-Adenosyl-L-homocysteine (R04990). Catalysed by demethylmenaquinone methyltransferase / 2-methoxy-6-polyprenyl-1,4-benzoquinol methylase: N3Z17_02575.
2-Octaprenyl-3-methyl-5-hydroxy-6-methoxy-1,4-benzoquinone <=> Ubiquinone-8. 2-Octaprenyl-3-methyl-5-hydroxy-6-methoxy-1,4-benzoquinone + S-Adenosyl-L-methionine <=> Ubiquinone-8 + S-Adenosyl-L-homocysteine (R05614, EC 2.1.1.64). Catalysed by 2-polyprenyl-6-hydroxyphenyl methylase / 3-demethylubiquinone-9 3-methyltransferase: ubiG.
Enzyme N6-(dihydrolipoyl)lysine + NAD+ <=> Enzyme N6-(lipoyl)lysine + NADH + H+ (R07618, EC 1.8.1.4). Catalysed by dihydrolipoyl dehydrogenase: lpdA.

[Other genes on the map]
ppdK (N3Z17_00850): pyruvate, phosphate dikinase [K01006; EC 2.7.9.1]
plsX (N3Z17_03035): phosphate acyltransferase PlsX [K03621; EC 2.3.1.274]

[Modules complete in this genome]
Lysine biosynthesis, DAP aminotransferase pathway, aspartate => lysine (M00527)

[Related pathways]
Glycolysis / Gluconeogenesis; Citrate cycle (TCA cycle); Pentose phosphate pathway; Ubiquinone and other terpenoid-quinone biosynthesis; Arginine biosynthesis; Purine metabolism; Alanine, aspartate and glutamate metabolism; Glycine, serine and threonine metabolism; Monobactam biosynthesis; Cysteine and methionine metabolism; Valine, leucine and isoleucine degradation; Lysine biosynthesis; Phenylalanine, tyrosine and tryptophan biosynthesis; Glycerophospholipid metabolism; Glyoxylate and dicarboxylate metabolism; Butanoate metabolism; Riboflavin metabolism; Pantothenate and CoA biosynthesis; Porphyrin metabolism; Terpenoid backbone biosynthesis; Biosynthesis of various antibiotics
